Path2Models BMID000000141550: Glucosinolate biosynthesis
Organism: Carboxydothermus hydrogenoformans (strain Z-2901 / DSM 6008)
3 reactions and 3 genes.
The model assigns no subsystems; reactions are grouped by the KEGG pathway of their KEGG reaction, so a group may be only a fragment of its pathway. Arrows are two-way because the pipeline did not curate directions.

reaction | equation | compartment | EC | gene rule | PMID
L-Valine:2-oxoglutarate aminotransferase | 3-methyl-2-oxobutanoate + L-glutamate ⇌ L-valine zwitterion + 2-oxoglutarate | intracellular | 2.6.1.42, 2.6.1.6 | CHY_0515 or CHY_0579 or MetaCyc_GJCN_516_MONOMER | -
L-Isoleucine:2-oxoglutarate aminotransferase | 2-oxoglutarate + L-isoleucine zwitterion ⇌ (S)-3-methyl-2-oxovalerate + L-glutamate | intracellular | 2.6.1.42, 2.6.1.67 | CHY_0515 or CHY_0579 or MetaCyc_GJCN_516_MONOMER | -
L-Leucine:2-oxoglutarate aminotransferase | 4-methyl-2-oxopentanoate + L-glutamate ⇌ L-leucine zwitterion + 2-oxoglutarate | intracellular | 2.6.1.42, 2.6.1.6, 2.6.1.67 | CHY_0515 or CHY_0579 or MetaCyc_GJCN_516_MONOMER | -

Genes: CHY_0515, CHY_0579, MetaCyc_GJCN_516_MONOMER